One subsystem of Fischerella-sp-NIES-3754 (paromita98/RECONSTRUCTION-OF-GENOME-SCALE-METABOLIC-MODEL), a genome-scale metabolic model of an organism or community that the file does not name: 5 reactions.

- H2O + N-Acetyl-D-glucosamine 6-phosphate => Acetate + D-Glucosamine phosphate in the cytosol. N-Acetyl-D-glucosamine-6-phosphate amidohydrolase (EC 3.5.1.25, 3.5.1.80), no gene assigned.
- H2O + N-Acetyl-D-galactosamine 6-phosphate <=> Acetate + D-Galactosamine 6-phosphate in the cytosol. N-Acetyl-D-galactosamine 6-phosphate amidohydrolase (EC 3.5.1.25, 3.5.1.80), no gene assigned.
- H2O + D-Glucosamine phosphate => NH3 + D-fructose-6-phosphate in the cytosol. D-glucosamine-6-phosphate aminohydrolase (ketol isomerizing) (EC 3.5.99.6, 5.3.1.10), no gene assigned.
- H2O + D-Glucosamine phosphate => NH3 + 6-O-phosphonato-beta-D-fructofuranose in the cytosol. D-glucosamine-6-phosphate aminohydrolase (ketol isomerizing) (EC 3.5.99.6, 5.3.1.10), no gene assigned.
- N-Acetyl-D-glucosamine 6-phosphate <=> N-Acetyl-D-glucosamine1-phosphate in the cytosol. N-Acetyl-D-glucosamine 1-phosphate 1,6-phosphomutase (EC 5.4.2.3, 2.7.5.2), no gene assigned.

Subsystem: chitin derivatives degradation